metaCycRxns (SysBioChalmers/RAVEN): L-alanine biosynthesis I
Organism: an organism or community that the file does not name
3 reactions.

1. L-Valine:2-oxoglutarate aminotransferase (BRANCHED-CHAINAMINOTRANSFERVAL-RXN), EC 2.6.1.42
   2-Oxoglutarate + L-Valine <=> 3-Methyl-2-oxobutanoate + L-Glutamate

2. L-Valine:pyruvate aminotransferase (VALINE-PYRUVATE-AMINOTRANSFER-RXN), EC 2.6.1.66
   Pyruvate + L-Valine <=> 3-Methyl-2-oxobutanoate + L-Alanine

3. L-Alanine racemase (ALARACECAT-RXN), EC 5.1.1.1
   L-Alanine <=> D-Alanine